One subsystem of KBase model GCF_000165485.1, a genome-scale metabolic model of Allostigmatella aurantiaca DW4/3-1: 6 reactions and 6 genes.
The model file names no subsystems; reactions are grouped by the subsystem or pathway that their identifiers have in BiGG, VMH, KEGG or MetaCyc, so a group may be only a fragment of its pathway.

1. 1D-myo-Inositol 1-phosphate phosphohydrolase, EC 3.1.3.25
   H2O + Inositol 1-phosphate -> Phosphate + L-Inositol  (cytosol)
   Genes: STAUR_RS13205
   KEGG R01185

2. myo-Inositol-1-phosphate synthase
   Inositol 1-phosphate <-> D-glucose-6-phosphate  (cytosol)
   Genes: STAUR_RS39165 and STAUR_RS16270

3. 1D-myo-Inositol 4-phosphate phosphohydrolase, EC 3.1.3.25
   H2O + Inositol 4-phosphate -> Phosphate + L-Inositol  (cytosol)
   Genes: STAUR_RS13205
   KEGG R01186

4. 2,4,6/3,5-Pentahydroxycyclohexanone hydro-lyase, EC 4.2.1.44
   2-Inosose -> H2O + DKDI  (cytosol)
   Genes: STAUR_RS34110
   KEGG R02782

5. 3D-(3,5/4)-Trihydroxycyclohexane-1,2-dione acylhydrolase (decyclizing), EC 3.7.1.-, 3.7.1.22
   H2O + DKDI -> H+ + 5-Deoxy glucuronic acid  (cytosol)
   Genes: STAUR_RS34115
   KEGG R08603

6. 5-Deoxy-glucuranate isomerase, EC 5.3.1.-
   5-Deoxy glucuronic acid <-> DKH  (cytosol)
   Genes: STAUR_RS34120
   KEGG R08503

Genes: STAUR_RS13205, STAUR_RS39165, STAUR_RS16270, STAUR_RS34120, STAUR_RS34110, STAUR_RS34115

Subsystem: Inositol phosphate metabolism